AGORA2 Escherichia coli KTE225: Transport, periplasmatic (part 4 of 6)
Organism: Escherichia coli KTE225
1153 reactions.

reaction | equation | compartment | EC | gene rule | PMID
Glycyl-L-aspartate transport via ABC system, periplasmatic | ATP [cytosol] + Glycyl-L-aspartate [periplasm] + H2O [cytosol] -> ADP [cytosol] + Glycyl-L-aspartate [cytosol] + H+ [cytosol] + phosphate [cytosol] | several | - | - | -
glycine betaine diffusion extracellular to periplasm | glycine betaine [extracellular space] <-> glycine betaine [periplasm] | several | - | - | -
Glycine betaine transport via ABC system, periplasmatic | ATP [cytosol] + glycine betaine [periplasm] + H2O [cytosol] -> ADP [cytosol] + glycine betaine [cytosol] + H+ [cytosol] + phosphate [cytosol] | several | - | - | -
Glycine betaine transport via proton symport, reversible, periplasmatic | glycine betaine [periplasm] + H+ [periplasm] <-> glycine betaine [cytosol] + H+ [cytosol] | several | - | - | -
Glycerol 3-phosphate diffusion extracellular to periplasm | Glycerol 3-phosphate [extracellular space] <-> Glycerol 3-phosphate [periplasm] | several | - | - | -
sn-Glycerol 3-phosphate transport via ABC system, periplasmatic | ATP [cytosol] + Glycerol 3-phosphate [periplasm] + H2O [cytosol] -> ADP [cytosol] + Glycerol 3-phosphate [cytosol] + H+ [cytosol] + phosphate [cytosol] | several | 3.6.3.20 | - | -
glycerol-3-phosphate transport in via proton symport irreversible, periplasmatic | Glycerol 3-phosphate [periplasm] + H+ [periplasm] -> Glycerol 3-phosphate [cytosol] + H+ [cytosol] | several | - | - | -
Gly-Cys diffusion extracellular to periplasm | Gly-Cys [extracellular space] <-> Gly-Cys [periplasm] | several | - | - | -
Gly-Cys ABC transporter, periplasmatic | ATP [cytosol] + Gly-Cys [periplasm] + H2O [cytosol] -> ADP [cytosol] + Gly-Cys [cytosol] + H+ [cytosol] + phosphate [cytosol] | several | - | - | -
Glycerol diffusion extracellular to periplasm | Glycerol [extracellular space] <-> Glycerol [periplasm] | several | - | - | -
Glycerol Transport via Channel, periplasmatic | Glycerol [cytosol] <-> Glycerol [periplasm] | several | - | - | -
Glycyl-L-glutamine diffusion extracellular to periplasm | Glycyl-L-glutamine [extracellular space] <-> Glycyl-L-glutamine [periplasm] | several | - | - | -
Glycyl-L-glutamine transport via ABC system, periplasmatic | ATP [cytosol] + Glycyl-L-glutamine [periplasm] + H2O [cytosol] -> ADP [cytosol] + Glycyl-L-glutamine [cytosol] + H+ [cytosol] + phosphate [cytosol] | several | - | - | -
Glycyl-L-glutamate diffusion extracellular to periplasm | Glycyl-L-glutamate [extracellular space] <-> Glycyl-L-glutamate [periplasm] | several | - | - | -
Glycyl-L-glutamate transport via ABC system, periplasmatic | ATP [cytosol] + Glycyl-L-glutamate [periplasm] + H2O [cytosol] -> ADP [cytosol] + Glycyl-L-glutamate [cytosol] + H+ [cytosol] + phosphate [cytosol] | several | - | - | -
Glycylleucine diffusion extracellular to periplasm | Glycylleucine [extracellular space] <-> Glycylleucine [periplasm] | several | - | - | -
Transport of Glycylleucine by the Apical Pept1 Amino Acid Transporters, periplasmatic | Glycylleucine [periplasm] + H+ [periplasm] -> Glycylleucine [cytosol] + H+ [cytosol] | several | - | - | -
Glycyl-L-methionine diffusion extracellular to periplasm | Glycyl-L-methionine [extracellular space] <-> Glycyl-L-methionine [periplasm] | several | - | - | -
Glycyl-L-methionine transport via ABC system, periplasmatic | ATP [cytosol] + Glycyl-L-methionine [periplasm] + H2O [cytosol] -> ADP [cytosol] + Glycyl-L-methionine [cytosol] + H+ [cytosol] + phosphate [cytosol] | several | - | - | -
Glycylphenylalanine diffusion extracellular to periplasm | Glycylphenylalanine [extracellular space] <-> Glycylphenylalanine [periplasm] | several | - | - | -
Glycyl-L-phenylalanine transport via ABC system, periplasmatic | ATP [cytosol] + Glycylphenylalanine [periplasm] + H2O [cytosol] -> ADP [cytosol] + Glycylphenylalanine [cytosol] + H+ [cytosol] + phosphate [cytosol] | several | - | - | -
Glycylproline diffusion extracellular to periplasm | Glycylproline [extracellular space] <-> Glycylproline [periplasm] | several | - | - | -
Glycyl-L-proline transport via ABC system, periplasmatic | ATP [cytosol] + Glycylproline [periplasm] + H2O [cytosol] -> ADP [cytosol] + Glycylproline [cytosol] + H+ [cytosol] + phosphate [cytosol] | several | - | - | -
Glycyl-L-tyrosine diffusion extracellular to periplasm | Glycyl-L-tyrosine [extracellular space] <-> Glycyl-L-tyrosine [periplasm] | several | - | - | -
Glycyl-L-tyrosine transport via ABC system, periplasmatic | ATP [cytosol] + Glycyl-L-tyrosine [periplasm] + H2O [cytosol] -> ADP [cytosol] + Glycyl-L-tyrosine [cytosol] + H+ [cytosol] + phosphate [cytosol] | several | - | - | -
Glycine diffusion extracellular to periplasm | Glycine [extracellular space] <-> Glycine [periplasm] | several | - | - | -
Glycine Reversible Transport via Proton Symport, periplasmatic | Glycine [periplasm] + H+ [periplasm] <-> Glycine [cytosol] + H+ [cytosol] | several | - | - | -
Gemfibrozil 1-O-Beta-Glucuronide diffusion extracellular to periplasm | Gemfibrozil 1-O-Beta-Glucuronide [extracellular space] <-> Gemfibrozil 1-O-Beta-Glucuronide [periplasm] | several | - | - | -
Glucuronate transport in via proton symport Gemfibrozil 1-O-Beta-Glucuronide, periplasmatic | Gemfibrozil 1-O-Beta-Glucuronide [periplasm] + H+ [periplasm] -> Gemfibrozil 1-O-Beta-Glucuronide [cytosol] + H+ [cytosol] | several | - | - | -
M3 Glucuronide diffusion extracellular to periplasm | M3 Glucuronide [extracellular space] <-> M3 Glucuronide [periplasm] | several | - | - | -
Glucuronate transport in via proton symport M3 Glucuronide, periplasmatic | M3 Glucuronide [periplasm] + H+ [periplasm] -> M3 Glucuronide [cytosol] + H+ [cytosol] | several | - | - | -
beta-glucuronidase reaction product export Gemfibrozil M3 (Benzoic Acid Metabolite), periplasmatic | Gemfibrozil M3 (Benzoic Acid Metabolite) [cytosol] -> Gemfibrozil M3 (Benzoic Acid Metabolite) [periplasm] | several | - | - | -
Gemfibrozil M3 (Benzoic Acid Metabolite) diffusion extracellular to periplasm | Gemfibrozil M3 (Benzoic Acid Metabolite) [extracellular space] <-> Gemfibrozil M3 (Benzoic Acid Metabolite) [periplasm] | several | - | - | -
M2 Glucuronide diffusion extracellular to periplasm | M2 Glucuronide [extracellular space] <-> M2 Glucuronide [periplasm] | several | - | - | -
Glucuronate transport in via proton symport M2 Glucuronide, periplasmatic | M2 Glucuronide [periplasm] + H+ [periplasm] -> M2 Glucuronide [cytosol] + H+ [cytosol] | several | - | - | -
beta-glucuronidase reaction product export Gemfibrozil M2 (Benzyl Alcohol Metabolite), periplasmatic | Gemfibrozil M2 (Benzyl Alcohol Metabolite) [cytosol] -> Gemfibrozil M2 (Benzyl Alcohol Metabolite) [periplasm] | several | - | - | -
Gemfibrozil M2 (Benzyl Alcohol Metabolite) diffusion extracellular to periplasm | Gemfibrozil M2 (Benzyl Alcohol Metabolite) [extracellular space] <-> Gemfibrozil M2 (Benzyl Alcohol Metabolite) [periplasm] | several | - | - | -
M1 Glucuronide diffusion extracellular to periplasm | M1 Glucuronide [extracellular space] <-> M1 Glucuronide [periplasm] | several | - | - | -
Glucuronate transport in via proton symport M1 Glucuronide, periplasmatic | M1 Glucuronide [periplasm] + H+ [periplasm] -> M1 Glucuronide [cytosol] + H+ [cytosol] | several | - | - | -
beta-glucuronidase reaction product export Gemfibrozil M1 (4-Ring Hydroxylated Metabolite), periplasmatic | Gemfibrozil M1 (4-Ring Hydroxylated Metabolite) [cytosol] -> Gemfibrozil M1 (4-Ring Hydroxylated Metabolite) [periplasm] | several | - | - | -
Gemfibrozil M1 (4-Ring Hydroxylated Metabolite) diffusion extracellular to periplasm | Gemfibrozil M1 (4-Ring Hydroxylated Metabolite) [extracellular space] <-> Gemfibrozil M1 (4-Ring Hydroxylated Metabolite) [periplasm] | several | - | - | -
beta-glucuronidase reaction product export Gemfibrozil, periplasmatic | Gemfibrozil [cytosol] -> Gemfibrozil [periplasm] | several | - | - | -
Gemfibrozil diffusion extracellular to periplasm | Gemfibrozil [extracellular space] <-> Gemfibrozil [periplasm] | several | - | - | -
Guanosine diffusion extracellular to periplasm | Guanosine [extracellular space] <-> Guanosine [periplasm] | several | - | - | -
Guanosine Transport in via Proton Symport Reversible, periplasmatic | Guanosine [periplasm] + H+ [periplasm] <-> Guanosine [cytosol] + H+ [cytosol] | several | - | - | -
glucuronide-thiomethyl-acetaminophen conjugate diffusion extracellular to periplasm | glucuronide-thiomethyl-acetaminophen conjugate [extracellular space] <-> glucuronide-thiomethyl-acetaminophen conjugate [periplasm] | several | - | - | -
Glucuronate transport in via proton symport glucuronide-thiomethyl-acetaminophen conjugate, periplasmatic | glucuronide-thiomethyl-acetaminophen conjugate [periplasm] + H+ [periplasm] -> glucuronide-thiomethyl-acetaminophen conjugate [cytosol] + H+ [cytosol] | several | - | - | -
Water diffusion extracellular to periplasm | H2O [extracellular space] <-> H2O [periplasm] | several | - | - | -
H2O Transport via Diffusion, periplasmatic | H2O [periplasm] <-> H2O [cytosol] | several | - | - | -
hydrogen transport, periplasmatic | Hydrogen [cytosol] <-> Hydrogen [periplasm] | several | - | - | -
Hydrogen diffusion extracellular to periplasm | Hydrogen [extracellular space] <-> Hydrogen [periplasm] | several | - | - | -
Hexadecanoate (n-C16:0) diffusion extracellular to periplasm | Hexadecanoate (n-C16:0) [extracellular space] <-> Hexadecanoate (n-C16:0) [periplasm] | several | - | - | -
Hexadecanoate transport via proton symport, periplasmatic | H+ [periplasm] + Hexadecanoate (n-C16:0) [periplasm] -> H+ [cytosol] + Hexadecanoate (n-C16:0) [cytosol] | several | - | - | -
hexanesulfonate diffusion extracellular to periplasm | hexanesulfonate [extracellular space] <-> hexanesulfonate [periplasm] | several | - | - | -
hexanesulfonate transport via ABC system, periplasmatic | ATP [cytosol] + H2O [cytosol] + hexanesulfonate [periplasm] -> ADP [cytosol] + H+ [cytosol] + hexanesulfonate [cytosol] + phosphate [cytosol] | several | - | - | -
Mercury (Hg+2) ABC transporter, periplasmatic | ATP [cytosol] + H2O [cytosol] + Hg2+ [cytosol] -> ADP [cytosol] + H+ [cytosol] + Hg2+ [periplasm] + phosphate [cytosol] | several | - | - | -
Hg2+ diffusion extracellular to periplasm | Hg2+ [extracellular space] <-> Hg2+ [periplasm] | several | - | - | -
L-histidine diffusion extracellular to periplasm | L-histidine [extracellular space] <-> L-histidine [periplasm] | several | - | - | -
Transport of L-Histidine by Y+ Transporter, periplasmatic | L-histidine [cytosol] <-> L-histidine [periplasm] | several | - | - | -
L-histidine transport via ABC system, periplasmatic | ATP [cytosol] + H2O [cytosol] + L-histidine [periplasm] -> ADP [cytosol] + H+ [cytosol] + L-histidine [cytosol] + phosphate [cytosol] | several | 3.6.3.21 | - | -
L histidine transport in via proton symport, periplasmatic | H+ [periplasm] + L-histidine [periplasm] -> H+ [cytosol] + L-histidine [cytosol] | several | - | - | -
Hesperetin 3,7-Diglucuronide diffusion extracellular to periplasm | Hesperetin 3,7-Diglucuronide [extracellular space] <-> Hesperetin 3,7-Diglucuronide [periplasm] | several | - | - | -
Glucuronate transport in via proton symport Hesperetin 3 7-Diglucuronide, periplasmatic | H+ [periplasm] + Hesperetin 3,7-Diglucuronide [periplasm] -> H+ [cytosol] + Hesperetin 3,7-Diglucuronide [cytosol] | several | - | - | -
Hesperetin 3-O-Glucuronide 7-Sulfate diffusion extracellular to periplasm | Hesperetin 3-O-Glucuronide 7-Sulfate [extracellular space] <-> Hesperetin 3-O-Glucuronide 7-Sulfate [periplasm] | several | - | - | -
Glucuronate transport in via proton symport Hesperetin 3-O-Glucuronide 7-Sulfate, periplasmatic | H+ [periplasm] + Hesperetin 3-O-Glucuronide 7-Sulfate [periplasm] -> H+ [cytosol] + Hesperetin 3-O-Glucuronide 7-Sulfate [cytosol] | several | - | - | -
Hesperetin 3-O-Glucuronide (Aglycone Of Hesperidin) diffusion extracellular to periplasm | Hesperetin 3-O-Glucuronide (Aglycone Of Hesperidin) [extracellular space] <-> Hesperetin 3-O-Glucuronide (Aglycone Of Hesperidin) [periplasm] | several | - | - | -
Glucuronate transport in via proton symport Hesperetin 3-O-Glucuronide (Aglycone Of Hesperidin), periplasmatic | H+ [periplasm] + Hesperetin 3-O-Glucuronide (Aglycone Of Hesperidin) [periplasm] -> H+ [cytosol] + Hesperetin 3-O-Glucuronide (Aglycone Of Hesperidin) [cytosol] | several | - | - | -
beta-glucuronidase reaction product export Hesperetin 3-O-Glucuronide (Aglycone Of Hesperidin), periplasmatic | Hesperetin 3-O-Glucuronide (Aglycone Of Hesperidin) [cytosol] -> Hesperetin 3-O-Glucuronide (Aglycone Of Hesperidin) [periplasm] | several | - | - | -
beta-glucuronidase reaction product export Hesperetin 3-O-Sulfate, periplasmatic | Hesperetin 3-O-Sulfate [cytosol] -> Hesperetin 3-O-Sulfate [periplasm] | several | - | - | -
Hesperetin 3-O-Sulfate diffusion extracellular to periplasm | Hesperetin 3-O-Sulfate [extracellular space] <-> Hesperetin 3-O-Sulfate [periplasm] | several | - | - | -
Hesperetin 7-O-Glucuronide 3-Sulfate diffusion extracellular to periplasm | Hesperetin 7-O-Glucuronide 3-Sulfate [extracellular space] <-> Hesperetin 7-O-Glucuronide 3-Sulfate [periplasm] | several | - | - | -
Glucuronate transport in via proton symport Hesperetin 7-O-Glucuronide 3-Sulfate, periplasmatic | H+ [periplasm] + Hesperetin 7-O-Glucuronide 3-Sulfate [periplasm] -> H+ [cytosol] + Hesperetin 7-O-Glucuronide 3-Sulfate [cytosol] | several | - | - | -
Hesperetin 7-O-Glucuronide (Aglycone Of Hesperidin) diffusion extracellular to periplasm | Hesperetin 7-O-Glucuronide (Aglycone Of Hesperidin) [extracellular space] <-> Hesperetin 7-O-Glucuronide (Aglycone Of Hesperidin) [periplasm] | several | - | - | -
Glucuronate transport in via proton symport Hesperetin 7-O-Glucuronide (Aglycone Of Hesperidin), periplasmatic | H+ [periplasm] + Hesperetin 7-O-Glucuronide (Aglycone Of Hesperidin) [periplasm] -> H+ [cytosol] + Hesperetin 7-O-Glucuronide (Aglycone Of Hesperidin) [cytosol] | several | - | - | -
beta-glucuronidase reaction product export Hesperetin 7-O-Glucuronide (Aglycone Of Hesperidin), periplasmatic | Hesperetin 7-O-Glucuronide (Aglycone Of Hesperidin) [cytosol] -> Hesperetin 7-O-Glucuronide (Aglycone Of Hesperidin) [periplasm] | several | - | - | -
beta-glucuronidase reaction product export Hesperetin 7-O-Sulfate, periplasmatic | Hesperetin 7-O-Sulfate [cytosol] -> Hesperetin 7-O-Sulfate [periplasm] | several | - | - | -
Hesperetin 7-O-Sulfate diffusion extracellular to periplasm | Hesperetin 7-O-Sulfate [extracellular space] <-> Hesperetin 7-O-Sulfate [periplasm] | several | - | - | -
beta-glucuronidase reaction product export Hesperetin, periplasmatic | Hesperetin [cytosol] -> Hesperetin [periplasm] | several | - | - | -
Hesperetin diffusion extracellular to periplasm | Hesperetin [extracellular space] <-> Hesperetin [periplasm] | several | - | - | -
Hypoxanthine diffusion extracellular to periplasm | Hypoxanthine [extracellular space] <-> Hypoxanthine [periplasm] | several | - | - | -
Hypoxanthine transport irreversible, periplasmatic | Hypoxanthine [periplasm] -> Hypoxanthine [cytosol] | several | - | - | -
proton diffusion extracellular to periplasm | H+ [extracellular space] <-> H+ [periplasm] | several | - | - | -
ibuprofen acyl glucuronide diffusion extracellular to periplasm | ibuprofen acyl glucuronide [extracellular space] <-> ibuprofen acyl glucuronide [periplasm] | several | - | - | -
Glucuronate transport in via proton symport ibuprofen acyl glucuronide, periplasmatic | H+ [periplasm] + ibuprofen acyl glucuronide [periplasm] -> H+ [cytosol] + ibuprofen acyl glucuronide [cytosol] | several | - | - | -
beta-glucuronidase reaction product export ibuprofen-S, periplasmatic | ibuprofen-S [cytosol] -> ibuprofen-S [periplasm] | several | - | - | -
ibuprofen-S diffusion extracellular to periplasm | ibuprofen-S [extracellular space] <-> ibuprofen-S [periplasm] | several | - | - | -
L-Idonate diffusion extracellular to periplasm | L-Idonate [extracellular space] <-> L-Idonate [periplasm] | several | - | - | -
L-idonate transport via proton symport, reversible, periplasmatic | H+ [periplasm] + L-Idonate [periplasm] <-> H+ [cytosol] + L-Idonate [cytosol] | several | 3.6.3 | - | -
L-isoleucine diffusion extracellular to periplasm | L-isoleucine [extracellular space] <-> L-isoleucine [periplasm] | several | - | - | -
L-isoleucine transport via ABC system, periplasmatic | ATP [cytosol] + H2O [cytosol] + L-isoleucine [periplasm] -> ADP [cytosol] + H+ [cytosol] + L-isoleucine [cytosol] + phosphate [cytosol] | several | - | - | -
L-isoleucine reversible transport via proton symport, periplasmatic | H+ [periplasm] + L-isoleucine [periplasm] <-> H+ [cytosol] + L-isoleucine [cytosol] | several | - | - | -
Indomethacin Glucuronide diffusion extracellular to periplasm | Indomethacin Glucuronide [extracellular space] <-> Indomethacin Glucuronide [periplasm] | several | - | - | -
Glucuronate transport in via proton symport Indomethacin Glucuronide, periplasmatic | H+ [periplasm] + Indomethacin Glucuronide [periplasm] -> H+ [cytosol] + Indomethacin Glucuronide [cytosol] | several | - | - | -
beta-glucuronidase reaction product export Indomethacin, periplasmatic | Indomethacin [cytosol] -> Indomethacin [periplasm] | several | - | - | -
Indomethacin diffusion extracellular to periplasm | Indomethacin [extracellular space] <-> Indomethacin [periplasm] | several | - | - | -
indole-3-acetate diffusion extracellular to periplasm | indole-3-acetate [extracellular space] <-> indole-3-acetate [periplasm] | several | - | - | -
Indole-3-acetate transport in via proton symport reversible, periplasmatic | H+ [periplasm] + indole-3-acetate [periplasm] <-> H+ [cytosol] + indole-3-acetate [cytosol] | several | - | - | -
Indole diffusion extracellular to periplasm | Indole [extracellular space] <-> Indole [periplasm] | several | - | - | -
Indole transport via proton symport, reversible, periplasmatic | H+ [periplasm] + Indole [periplasm] <-> H+ [cytosol] + Indole [cytosol] | several | - | - | -
Inosine diffusion extracellular to periplasm | Inosine [extracellular space] <-> Inosine [periplasm] | several | - | - | -
Inosine Transport in via Proton Symport, Reversible, periplasmatic | H+ [periplasm] + Inosine [periplasm] <-> H+ [cytosol] + Inosine [cytosol] | several | - | - | -
Indanyl Glucuronide M1 diffusion extracellular to periplasm | Indanyl Glucuronide M1 [extracellular space] <-> Indanyl Glucuronide M1 [periplasm] | several | - | - | -
Glucuronate transport in via proton symport Indanyl Glucuronide M1, periplasmatic | H+ [periplasm] + Indanyl Glucuronide M1 [periplasm] -> H+ [cytosol] + Indanyl Glucuronide M1 [cytosol] | several | - | - | -
beta-glucuronidase reaction product export Indinavir, periplasmatic | Indinavir [cytosol] -> Indinavir [periplasm] | several | - | - | -
Indinavir diffusion extracellular to periplasm | Indinavir [extracellular space] <-> Indinavir [periplasm] | several | - | - | -
Isethionic acid diffusion extracellular to periplasm | Isethionic acid [extracellular space] <-> Isethionic acid [periplasm] | several | - | - | -
isethionate transport via ABC system, periplasmatic | ATP [cytosol] + H2O [cytosol] + Isethionic acid [periplasm] -> ADP [cytosol] + H+ [cytosol] + Isethionic acid [cytosol] + phosphate [cytosol] | several | - | - | -
Isoniazid diffusion extracellular to periplasm | Isoniazid [extracellular space] <-> Isoniazid [periplasm] | several | - | - | -
Isoniazid permease, periplasmatic | Isoniazid [periplasm] <-> Isoniazid [cytosol] | several | - | - | -
Isosorbide 5-Mononitrate 2-Beta-D-Glucuronide diffusion extracellular to periplasm | Isosorbide 5-Mononitrate 2-Beta-D-Glucuronide [extracellular space] <-> Isosorbide 5-Mononitrate 2-Beta-D-Glucuronide [periplasm] | several | - | - | -
Glucuronate transport in via proton symport Isosorbide 5-Mononitrate 2-Beta-D-Glucuronide, periplasmatic | H+ [periplasm] + Isosorbide 5-Mononitrate 2-Beta-D-Glucuronide [periplasm] -> H+ [cytosol] + Isosorbide 5-Mononitrate 2-Beta-D-Glucuronide [cytosol] | several | - | - | -
beta-glucuronidase reaction product export Isosorbide 5-Mononitrate, periplasmatic | Isosorbide 5-Mononitrate [cytosol] -> Isosorbide 5-Mononitrate [periplasm] | several | - | - | -
Isosorbide 5-Mononitrate  diffusion extracellular to periplasm | Isosorbide 5-Mononitrate [extracellular space] <-> Isosorbide 5-Mononitrate [periplasm] | several | - | - | -
Ketoprofen Glucuronide diffusion extracellular to periplasm | Ketoprofen Glucuronide [extracellular space] <-> Ketoprofen Glucuronide [periplasm] | several | - | - | -
Glucuronate transport in via proton symport Ketoprofen Glucuronide, periplasmatic | H+ [periplasm] + Ketoprofen Glucuronide [periplasm] -> H+ [cytosol] + Ketoprofen Glucuronide [cytosol] | several | - | - | -
beta-glucuronidase reaction product export Ketoprofen (2-(3-Benzoylphenyl)Propionic Acid), periplasmatic | Ketoprofen (2-(3-Benzoylphenyl)Propionic Acid) [cytosol] -> Ketoprofen (2-(3-Benzoylphenyl)Propionic Acid) [periplasm] | several | - | - | -
Ketoprofen (2-(3-Benzoylphenyl)Propionic Acid) diffusion extracellular to periplasm | Ketoprofen (2-(3-Benzoylphenyl)Propionic Acid) [extracellular space] <-> Ketoprofen (2-(3-Benzoylphenyl)Propionic Acid) [periplasm] | several | - | - | -
potassium diffusion extracellular to periplasm | potassium [extracellular space] <-> potassium [periplasm] | several | - | - | -
potassium transport via uniport reversible (facilitated diffusion), periplasmatic | potassium [periplasm] <-> potassium [cytosol] | several | - | - | -
potassium proton antiporter irreversible, periplasmatic | H+ [periplasm] + potassium [cytosol] -> H+ [cytosol] + potassium [periplasm] | several | - | - | -
Lactulose diffusion extracellular to periplasm | Lactulose [extracellular space] <-> Lactulose [periplasm] | several | - | - | -
Lactulose transport via proton symport, periplasmatic | H+ [periplasm] + Lactulose [periplasm] <-> H+ [cytosol] + Lactulose [cytosol] | several | - | - | -
D-lactate diffusion extracellular to periplasm | D-lactate [extracellular space] <-> D-lactate [periplasm] | several | - | - | -
D-Lactate Transport via Proton Symport, periplasmatic | H+ [periplasm] + D-lactate [periplasm] <-> H+ [cytosol] + D-lactate [cytosol] | several | - | - | -
L-lactate diffusion extracellular to periplasm | L-lactate [extracellular space] <-> L-lactate [periplasm] | several | - | - | -
L-Lactate Reversible Transport via Proton Symport, periplasmatic | H+ [periplasm] + L-lactate [periplasm] <-> H+ [cytosol] + L-lactate [cytosol] | several | - | - | -
Lactose diffusion extracellular to periplasm | Lactose [extracellular space] <-> Lactose [periplasm] | several | - | - | -
lactose transport via ABC system (import), periplasmatic | ATP [cytosol] + H2O [cytosol] + Lactose [periplasm] -> ADP [cytosol] + H+ [cytosol] + Lactose [cytosol] + phosphate [cytosol] | several | - | - | -
Lactose transport via proton symport, periplasmatic | H+ [periplasm] + Lactose [periplasm] <-> H+ [cytosol] + Lactose [cytosol] | several | - | - | -
L-cysteate(1-) diffusion extracellular to periplasm | L-cysteate(1-) [extracellular space] <-> L-cysteate(1-) [periplasm] | several | - | - | -
L-cysteate transport via ABC system, periplasmatic | L-cysteate(1-) [periplasm] + ATP [cytosol] + H2O [cytosol] -> L-cysteate(1-) [cytosol] + ADP [cytosol] + H+ [cytosol] + phosphate [cytosol] | several | - | - | -
L-leucine diffusion extracellular to periplasm | L-leucine [extracellular space] <-> L-leucine [periplasm] | several | - | - | -
L-leucine transport via ABC system, periplasmatic | ATP [cytosol] + H2O [cytosol] + L-leucine [periplasm] -> ADP [cytosol] + H+ [cytosol] + L-leucine [cytosol] + phosphate [cytosol] | several | - | - | -
L-leucine reversible transport via proton symport, periplasmatic | H+ [periplasm] + L-leucine [periplasm] <-> H+ [cytosol] + L-leucine [cytosol] | several | - | - | -
beta-glucuronidase reaction product export Losartan-E3174/ losartan-M6, periplasmatic | Losartan-E3174/ losartan-M6 [cytosol] -> Losartan-E3174/ losartan-M6 [periplasm] | several | - | - | -
Losartan-E3174/ losartan-M6 diffusion extracellular to periplasm | Losartan-E3174/ losartan-M6 [extracellular space] <-> Losartan-E3174/ losartan-M6 [periplasm] | several | - | - | -
Losartan-N1-glucuronide diffusion extracellular to periplasm | Losartan-N1-glucuronide [extracellular space] <-> Losartan-N1-glucuronide [periplasm] | several | - | - | -
Glucuronate transport in via proton symport Losartan-N1-glucuronide, periplasmatic | H+ [periplasm] + Losartan-N1-glucuronide [periplasm] -> H+ [cytosol] + Losartan-N1-glucuronide [cytosol] | several | - | - | -
Losartan-M4 (glucuronide derivative) diffusion extracellular to periplasm | Losartan-M4 (glucuronide derivative) [extracellular space] <-> Losartan-M4 (glucuronide derivative) [periplasm] | several | - | - | -
Glucuronate transport in via proton symport Losartan-M4 (glucuronide derivative), periplasmatic | H+ [periplasm] + Losartan-M4 (glucuronide derivative) [periplasm] -> H+ [cytosol] + Losartan-M4 (glucuronide derivative) [cytosol] | several | - | - | -
Losartan-N2-glucuronide / Losartan-M7 diffusion extracellular to periplasm | Losartan-N2-glucuronide / Losartan-M7 [extracellular space] <-> Losartan-N2-glucuronide / Losartan-M7 [periplasm] | several | - | - | -
Glucuronate transport in via proton symport Losartan-N2-glucuronide / Losartan-M7, periplasmatic | H+ [periplasm] + Losartan-N2-glucuronide / Losartan-M7 [periplasm] -> H+ [cytosol] + Losartan-N2-glucuronide / Losartan-M7 [cytosol] | several | - | - | -
beta-glucuronidase reaction product export Losartan, periplasmatic | Losartan [cytosol] -> Losartan [periplasm] | several | - | - | -
Losartan diffusion extracellular to periplasm | Losartan [extracellular space] <-> Losartan [periplasm] | several | - | - | -
Glycodeoxycholic Acid diffusion extracellular to periplasm | Glycodeoxycholic Acid [extracellular space] <-> Glycodeoxycholic Acid [periplasm] | several | - | - | -
Maltohexaose diffusion extracellular to periplasm | Maltohexaose [extracellular space] <-> Maltohexaose [periplasm] | several | - | - | -
maltohexaose transport via ABC system, periplasmatic | ATP [cytosol] + H2O [cytosol] + Maltohexaose [periplasm] -> ADP [cytosol] + H+ [cytosol] + Maltohexaose [cytosol] + phosphate [cytosol] | several | - | - | -
maltotriose diffusion extracellular to periplasm | maltotriose [extracellular space] <-> maltotriose [periplasm] | several | - | - | -
Maltotriose transport via ABC system, periplasmatic | ATP [cytosol] + H2O [cytosol] + maltotriose [periplasm] -> ADP [cytosol] + H+ [cytosol] + maltotriose [cytosol] + phosphate [cytosol] | several | 3.6.3 | - | -
Maltose diffusion extracellular to periplasm | Maltose [extracellular space] <-> Maltose [periplasm] | several | - | - | -
maltose transport via ABC system, periplasmatic | ATP [cytosol] + H2O [cytosol] + Maltose [periplasm] -> ADP [cytosol] + H+ [cytosol] + Maltose [cytosol] + phosphate [cytosol] | several | 3.6.3.19 | - | -
maltose transport via PEP:Pyr PTS, periplasmatic | Maltose [periplasm] + Phosphoenolpyruvate [cytosol] -> Maltose 6-phosphate [cytosol] + Pyruvate [cytosol] | several | - | - | -
(S)-malate(2-) diffusion extracellular to periplasm | L-malate [extracellular space] <-> L-malate [periplasm] | several | - | - | -
Malate transport via proton symport (2 H), periplasmatic | 2 H+ [periplasm] + L-malate [periplasm] -> 2 H+ [cytosol] + L-malate [cytosol] | several | - | - | -
L-malate reversible transport via proton symport, periplasmatic | H+ [periplasm] + L-malate [periplasm] <-> H+ [cytosol] + L-malate [cytosol] | several | - | - | -
D-Mannose 6-phosphate diffusion extracellular to periplasm | D-Mannose 6-phosphate [extracellular space] <-> D-Mannose 6-phosphate [periplasm] | several | - | - | -
Mannose-6-phosphate transport via phosphate antiport, periplasmatic | D-Mannose 6-phosphate [periplasm] + 2 phosphate [cytosol] -> D-Mannose 6-phosphate [cytosol] + 2 phosphate [periplasm] | several | - | - | -
mannotriose (beta-1,4) diffusion extracellular to periplasm | mannotriose (beta-1,4) [extracellular space] <-> mannotriose (beta-1,4) [periplasm] | several | - | - | -
mannotriose transport via ABC transporter, periplasmatic | ATP [cytosol] + H2O [cytosol] + mannotriose (beta-1,4) [periplasm] -> ADP [cytosol] + H+ [cytosol] + mannotriose (beta-1,4) [cytosol] + phosphate [cytosol] | several | - | - | -
D-Mannose diffusion extracellular to periplasm | D-Mannose [extracellular space] <-> D-Mannose [periplasm] | several | - | - | -
mannose transport via ABC transporter, periplasmatic | ATP [cytosol] + H2O [cytosol] + D-Mannose [periplasm] -> ADP [cytosol] + H+ [cytosol] + D-Mannose [cytosol] + phosphate [cytosol] | several | - | - | -
D-mannose transport via PEP:Pyr PTS, periplasmatic | D-Mannose [periplasm] + Phosphoenolpyruvate [cytosol] -> D-Mannose 6-phosphate [cytosol] + Pyruvate [cytosol] | several | - | - | -
Midazolam-Glucuronide diffusion extracellular to periplasm | Midazolam-Glucuronide [extracellular space] <-> Midazolam-Glucuronide [periplasm] | several | - | - | -
Glucuronate transport in via proton symport Midazolam-glucuronide, periplasmatic | H+ [periplasm] + Midazolam-Glucuronide [periplasm] -> H+ [cytosol] + Midazolam-Glucuronide [cytosol] | several | - | - | -
Midazolam Glucuronide diffusion extracellular to periplasm | Midazolam Glucuronide [extracellular space] <-> Midazolam Glucuronide [periplasm] | several | - | - | -
Glucuronate transport in via proton symport Midazolam Glucuronide, periplasmatic | H+ [periplasm] + Midazolam Glucuronide [periplasm] -> H+ [cytosol] + Midazolam Glucuronide [cytosol] | several | - | - | -
beta-glucuronidase reaction product export Midazolam, periplasmatic | Midazolam [cytosol] -> Midazolam [periplasm] | several | - | - | -
Midazolam diffusion extracellular to periplasm | Midazolam [extracellular space] <-> Midazolam [periplasm] | several | - | - | -
Melibiose diffusion extracellular to periplasm | Melibiose [extracellular space] <-> Melibiose [periplasm] | several | - | - | -
Melibiose transport in via symport, reversible, periplasmatic | H+ [periplasm] + Melibiose [periplasm] <-> H+ [cytosol] + Melibiose [cytosol] | several | - | - | -
methanol diffusion extracellular to periplasm | methanol [extracellular space] <-> methanol [periplasm] | several | - | - | -
Methanol Diffusion, periplasmatic | methanol [periplasm] <-> methanol [cytosol] | several | - | - | -
L-methionyl-L-alanine diffusion extracellular to periplasm | L-methionyl-L-alanine [extracellular space] <-> L-methionyl-L-alanine [periplasm] | several | - | - | -
L-methionyl-L-alanine transport via ABC system, periplasmatic | ATP [cytosol] + H2O [cytosol] + L-methionyl-L-alanine [periplasm] -> ADP [cytosol] + H+ [cytosol] + L-methionyl-L-alanine [cytosol] + phosphate [cytosol] | several | - | - | -
L-methionine-R-sulfoxide diffusion extracellular to periplasm | L-methionine-R-sulfoxide [extracellular space] <-> L-methionine-R-sulfoxide [periplasm] | several | - | - | -
L-methionine R-oxide transport via ABC system, periplasmatic | ATP [cytosol] + H2O [cytosol] + L-methionine-R-sulfoxide [periplasm] -> ADP [cytosol] + H+ [cytosol] + L-methionine-R-sulfoxide [cytosol] + phosphate [cytosol] | several | - | - | -
L-Methionine Sulfoxide diffusion extracellular to periplasm | L-Methionine Sulfoxide [extracellular space] <-> L-Methionine Sulfoxide [periplasm] | several | - | - | -
L-methionine S-oxide transport via ABC system, periplasmatic | ATP [cytosol] + H2O [cytosol] + L-Methionine Sulfoxide [periplasm] -> ADP [cytosol] + H+ [cytosol] + L-Methionine Sulfoxide [cytosol] + phosphate [cytosol] | several | - | - | -
D-Methionine diffusion extracellular to periplasm | D-Methionine [extracellular space] <-> D-Methionine [periplasm] | several | - | - | -
D-methionine transport via ABC system, periplasmatic | ATP [cytosol] + H2O [cytosol] + D-Methionine [periplasm] -> ADP [cytosol] + H+ [cytosol] + D-Methionine [cytosol] + phosphate [cytosol] | several | - | - | -
L-methionine diffusion extracellular to periplasm | L-methionine [extracellular space] <-> L-methionine [periplasm] | several | - | - | -
L-methionine transport via ABC system, periplasmatic | ATP [cytosol] + H2O [cytosol] + L-methionine [periplasm] -> ADP [cytosol] + H+ [cytosol] + L-methionine [cytosol] + phosphate [cytosol] | several | - | - | -
magnesium diffusion extracellular to periplasm | magnesium [extracellular space] <-> magnesium [periplasm] | several | - | - | -
magnesium transport via ABC system, periplasmatic | ATP [cytosol] + H2O [cytosol] + magnesium [periplasm] -> ADP [cytosol] + H+ [cytosol] + magnesium [cytosol] + phosphate [cytosol] | several | - | - | -
magnesium transport in/out via permease (no H+), periplasmatic | magnesium [cytosol] <-> magnesium [periplasm] | several | - | - | -
Misonidazole Glucuronide diffusion extracellular to periplasm | Misonidazole Glucuronide [extracellular space] <-> Misonidazole Glucuronide [periplasm] | several | - | - | -
Glucuronate transport in via proton symport Misonidazole Glucuronide, periplasmatic | H+ [periplasm] + Misonidazole Glucuronide [periplasm] -> H+ [cytosol] + Misonidazole Glucuronide [cytosol] | several | - | - | -
beta-glucuronidase reaction product export Misonidazole, periplasmatic | Misonidazole [cytosol] -> Misonidazole [periplasm] | several | - | - | -
Misonidazole diffusion extracellular to periplasm | Misonidazole [extracellular space] <-> Misonidazole [periplasm] | several | - | - | -
Menaquinone Secretion/ Uptake (Menaquinone 8), periplasmatic | Menaquinone 8 [cytosol] <-> Menaquinone 8 [periplasm] | several | - | - | -
Menaquinone 8 diffusion extracellular to periplasm | Menaquinone 8 [extracellular space] <-> Menaquinone 8 [periplasm] | several | - | - | -
Mn2+ diffusion extracellular to periplasm | Mn2+ [extracellular space] <-> Mn2+ [periplasm] | several | - | - | -
manganese transport via ABC system, periplasmatic | ATP [cytosol] + H2O [cytosol] + Mn2+ [periplasm] -> ADP [cytosol] + H+ [cytosol] + Mn2+ [cytosol] + phosphate [cytosol] | several | - | - | -
manganese transport in via proton symport, periplasmatic | H+ [periplasm] + Mn2+ [periplasm] -> H+ [cytosol] + Mn2+ [cytosol] | several | - | - | -